Organism: Homo sapiens
Category: Metabolic

Summary:
A triglyceride (TG, triacylglycerol, TAG, or triacylglyceride) is an ester derived from glycerol and three fatty acids. Triglycerides are the main constituents of body fat in humans and other animals, as well as vegetable fat. They are also present in the blood to enable the bidirectional transference of adipose fat and blood glucose from the liver, and are a major component of human skin oils. (Wikipedia) De novo biosynthesis of triglycerides is also known as the phosphatidic acid pathway, and it is mainly associated with the liver and adipose tissue. All membrane-localized enzymes are coloured dark green in the image. First, dihydroxyacetone phosphate (or glycerone phosphate) from glycolysis is used by the cytosolic enzyme glycerol-3-phosphate dehydrogenase [NAD(+)] to synthesize sn-glycerol 3-phosphate. Second, the mitochondrial outer membrane enzyme glycerol-3-phosphate acyltransferase esterifies an acyl-group to the sn-1 position of sn-glycerol 3-phosphate to form 1-acyl-sn-glycerol 3-phosphate (lysophosphatidic acid or LPA). The next three steps are localized to the endoplasmic reticulum membrane. The enzyme 1-acyl-sn-glycerol-3-phosphate acyltransferase converts LPA into phosphatidic acid (1,2-diacyl-sn-glycerol 3-phosphate) by esterifying an acyl-group to the sn-2 position of the glycerol backbone. Next, magnesium-dependent phosphatidate phosphatase catalyzes the conversion of phosphatidic acid into diacylglycerol. Last, the enzyme diacylglycerol O-acyltransferase synthesizes triacylglycerol from diacylglycerol and a fatty acyl-CoA.

Reactions:
1. NADH + Dihydroxyacetone phosphate + Hydrogen Ion => NAD + Glycerol 3-phosphate; catalyst: Glycerol-3-phosphate dehydrogenase [NAD(+)], cytoplasmic (GPD1)
2. Docosanoyl-CoA + Glycerol 3-phosphate => Coenzyme A + LPA(22:0/0:0); catalyst: Glycerol-3-phosphate acyltransferase 1, mitochondrial (GPAM)
3. Meadoyl-CoA + LPA(22:0/0:0) => Coenzyme A + PA(22:0/20:3(5Z,8Z,11Z)); catalyst: 1-acyl-sn-glycerol-3-phosphate acyltransferase alpha (AGPAT1)
4. Water + PA(22:0/20:3(5Z,8Z,11Z)) => DG(22:0/20:3(5Z,8Z,11Z)/0:0) + Phosphate; catalyst: Phosphatidate phosphatase LPIN1 (LPIN1)
5. DG(22:0/20:3(5Z,8Z,11Z)/0:0) + Myristoleoyl-CoA => Coenzyme A + TG(22:0/20:3(5Z,8Z,11Z)/14:1(9Z)); catalyst: Diacylglycerol O-acyltransferase 1 (DGAT1)

Linked pathways:
Glycolysis via Dihydroxyacetone phosphate

Proteins:
Glycerol-3-phosphate acyltransferase 1, mitochondrial (GPAM, Q9HCL2); Glycerol-3-phosphate dehydrogenase [NAD(+)], cytoplasmic (GPD1, P21695); 1-acyl-sn-glycerol-3-phosphate acyltransferase alpha (AGPAT1, Q99943); Diacylglycerol O-acyltransferase 1 (DGAT1, O75907); Phosphatidate phosphatase LPIN1 (LPIN1, Q14693)

Metabolites:
Coenzyme A; DG(22:0/20:3(5Z,8Z,11Z)/0:0); Dihydroxyacetone phosphate; Docosanoyl-CoA; Glycerol 3-phosphate; Hydrogen Ion; LPA(22:0/0:0); Meadoyl-CoA; Myristoleoyl-CoA; NAD; NADH; PA(22:0/20:3(5Z,8Z,11Z)); Phosphate; TG(22:0/20:3(5Z,8Z,11Z)/14:1(9Z)); Water

References:
PMID 18238778, PMID 21873652, PMID 16214399, PMID 8944226, PMID 24549054, PMID 7772607, PMID 14702039, PMID 17974005

Pathway: De Novo Triacylglycerol Biosynthesis TG(22:0/20:3(5Z,8Z,11Z)/14:1(9Z)) (SMP0019744, PW020619)